One subsystem of AGORA2 Klebsiella pneumoniae VAKPC278, a genome-scale metabolic model of Klebsiella pneumoniae VAKPC278, version 2.01: 13 reactions and 3 genes.
Reactions are grouped by the subsystem they have in other AGORA2 strains.

reaction | equation | compartment | EC | gene rule | PMID
Glycerone Phosphate Phosphohydrolase (Fostamatinib), periplasmatic | O2 [periplasm] + R788 (Fostamatinib) [periplasm] -> CO2 [periplasm] + H+ [cytoplasm] + phosphate [cytoplasm] + R406 [periplasm] | several | - | - | -
Chloramphenicol Microbiota nitroreduction, periplasmatic | Chloramphenicol [periplasm] + H+ [cytoplasm] + NADPH [cytoplasm] <-> H2O [cytoplasm] + NADP+ [cytoplasm] + Nitrosochloramphenicol [periplasm] | several | - | - | -
Cytochrome Cbb3 oxidase (Ubiquinol), periplasmatic | 4 H+ [cytoplasm] + 0.5 O2 [cytoplasm] + Ubiquinol-8 [cytoplasm] -> H2O [cytoplasm] + 4 H+ [periplasm] + Ubiquinone-8 [cytoplasm] | several | - | - | -
Clonazepam Microbiota nitroreduction, periplasmatic | Clonazepam [periplasm] + 3 H+ [cytoplasm] + 3 NADPH [cytoplasm] <-> 7-Aminoclonazepam [periplasm] + 2 H2O [cytoplasm] + 3 NADP+ [cytoplasm] | several | - | - | -
Cytosine Deaminase (5-Fluorocytosine) | 5-Fluorocytosine + H2O + H+ -> 5-Fluorouracil + Ammonium | cytoplasm | - | 1284827.3.2080.peg or 1284827.3.2364.peg or 1284827.3.3898.peg | -
H+/K+ Gastric/Non-Gastric P-ATPase And ABC ATPase, periplasmatic | ATP [cytoplasm] + H2O [cytoplasm] + potassium [periplasm] -> ADP [cytoplasm] + H+ [periplasm] + potassium [cytoplasm] + phosphate [cytoplasm] | several | 3.6.3.10, 3.6.3.12 | - | -
Beta-2-1 fructan degradation, extracellular, periplasmatic | 2 H2O + Kestose (2 fru, 1 glc inulin-type fructo-oligosaccharide) -> 2 D-Fructose + D-glucose | periplasm | - | - | -
Beta-2-1 fructan degradation, extracellular, periplasmatic | 4 H2O + Kestopentaose (4 fru, 1 glc inulin-type fructo-oligosaccharide) -> 4 D-Fructose + D-glucose | periplasm | - | - | -
Beta-2-1 fructan degradation, extracellular, periplasmatic | 3 H2O + Kestotetraose (3 fru, 1 glc inulin-type fructo-oligosaccharide) -> 3 D-Fructose + D-glucose | periplasm | - | - | -
Nitrazepam Microbiota nitroreduction, periplasmatic | 3 H+ [periplasm] + 3 NADPH [cytoplasm] + Nitrazepam, Benzalin, Neozepam [periplasm] <-> 7-Amino Nitrozepam [periplasm] + 2 H2O [periplasm] + 3 NADP+ [cytoplasm] | several | - | - | -
Selenate reductase (2-demethylmenaquinone), periplasmatic | 2-Demethylmenaquinol 8 [cytoplasm] + selenate [periplasm] -> 2-Demethylmenaquinone 8 [cytoplasm] + H2O [periplasm] + selenite [periplasm] | several | - | - | -
Selenate reductase (Menaquinol), periplasmatic | Menaquinol 8 [cytoplasm] + selenate [periplasm] -> H2O [periplasm] + Menaquinone 8 [cytoplasm] + selenite [periplasm] | several | - | - | -
NAD(P) transhydrogenase, periplasmatic | 2 H+ [periplasm] + NADH [cytoplasm] + NADP+ [cytoplasm] -> 2 H+ [cytoplasm] + NAD+ [cytoplasm] + NADPH [cytoplasm] | several | 1.6.1.1 | - | -

Genes: 1284827.3.2080.peg, 1284827.3.2364.peg, 1284827.3.3898.peg

Subsystem: Drug metabolism